One subsystem of 767031.3 (emmamglass/PATHGENN), a genome-scale metabolic model of Prevotella denticola F0289: 9 reactions and 10 genes.
The model file names no subsystems; reactions are grouped by the subsystem or pathway that their identifiers have in BiGG, VMH, KEGG or MetaCyc, so a group may be only a fragment of its pathway.
Gene identifiers with a prefix, such as pdn:HMPREF9137_1328, appear to be sequence matches in KEGG and can belong to other species.

reaction | equation | compartment | EC | gene rule | PMID
5-fluorouridine:phosphate alpha-D-ribosyltransferase | 5-FU + Ribose 1-phosphate -> 5-Fluorouridine + Phosphate | cytosol | 2.4.2.3 | pdn:HMPREF9137_1328 | -
ATP:5-fluorouridine 5'-phosphotransferase | ATP + 5-Fluorouridine <-> 5-Fluorouridine monophosphate + ADP + H+ | cytosol | 2.7.1.48 | pdn:HMPREF9137_1827 or pdn:HMPREF9137_0565 | -
6-Methylthiopurine 5'-Monophosphate Ribonucleotide:Diphosphate Phospho-D-Ribosyltransferase | 6-Methylmercaptopurine + PRPP <-> 6-Methylthioinosine-5'-monophosphate + PPi + H+ | cytosol | 2.4.2.8 | pdn:HMPREF9137_0050 | -
6-Thioinosine 5'-Monophosphate:Diphosphate Phospho-D-Ribosyltransferase | Mercaptopurine + PRPP <-> 6-Thioinosine 5'-monophosphate + PPi + H+ | cytosol | 2.4.2.8 | pdn:HMPREF9137_0050 | -
6-thioinosine 5'-monophosphate:NAD+ oxidoreductase | 6-Thioinosine 5'-monophosphate + H2O + NAD <-> 6-Thioxanthine 5'-monophosphate + NADH + H+ | cytosol | 1.1.1.205 | agg:C1N71_11735 or pdn:HMPREF9137_0247 | -
6-Thioxanthine 5'-Monophosphate:L-Glutamine Amido-Ligase (Amp-Forming) | H2O + ATP + L-Glutamine + 6-Thioxanthine 5'-monophosphate <-> 6-Thioguanosine monophosphate + PPi + AMP + L-Glutamate + 3 H+ | cytosol | 6.3.5.2 | pdn:HMPREF9137_1452 | -
6-Thioguanosine Monophosphate:Diphosphate Phospho-D-Ribosyltransferase | Thioguanine + PRPP <-> 6-Thioguanosine monophosphate + PPi + H+ | cytosol | 2.4.2.8 | pdn:HMPREF9137_0050 | -
5'-deoxy-5-fluorocytidine aminohydrolase | 5'-Deoxy-5-fluorocytidine + H2O + H+ <-> Doxifluridine + NH3 | cytosol | 3.5.4.5 | pdn:HMPREF9137_0551 or dau:Daud_2046 | -
ATP:5-fluorodeoxyuridine 5'-phosphotransferase | Floxuridine + ATP <-> 5-Fluorodeoxyuridine monophosphate + ADP + H+ | cytosol | 2.7.1.21 | pdn:HMPREF9137_2237 | -

Genes: pdn:HMPREF9137_1328, pdn:HMPREF9137_1827, pdn:HMPREF9137_0565, agg:C1N71_11735, pdn:HMPREF9137_0247, pdn:HMPREF9137_0050, pdn:HMPREF9137_0551, dau:Daud_2046, pdn:HMPREF9137_1452, pdn:HMPREF9137_2237

Subsystem: Drug metabolism - other enzymes